Terpenoid backbone biosynthesis in Streptococcus pneumoniae GA40028
Subsystem of AGORA2 Streptococcus pneumoniae GA40028, a genome-scale metabolic model of Streptococcus pneumoniae GA40028, version 2.01. It holds 9 reactions and 1 gene.

1. 1-deoxy-D-xylulose 5-phosphate synthase, EC 4.1.3.37
   Glyceraldehyde 3-phosphate + H+ + Pyruvate -> CO2 + 1-deoxy-D-xylulose 5-phosphate  (cytosol)
   MetaNetX MNXR55306

2. 1-deoxy-D-xylulose reductoisomerase, EC 1.1.1.267
   1-deoxy-D-xylulose 5-phosphate + H+ + NADPH -> 2-C-methyl-D-erythritol 4-phosphate + NADP+  (cytosol)

3. 2-C-methyl-D-erythritol 4-phosphate cytidylyltransferase, EC 2.7.7.60
   2-C-methyl-D-erythritol 4-phosphate + CTP + H+ -> 4-(cytidine 5-diphospho)-2-C-methyl-D-erythritol + Diphosphate  (cytosol)
   Genes: CN80_RS07830
   MetaNetX MNXR69431

4. 4-(cytidine 5-diphospho)-2-C-methyl-D-erythritol kinase, EC 2.7.1.148
   4-(cytidine 5-diphospho)-2-C-methyl-D-erythritol + ATP -> 2-phospho-4-(cytidine 5-diphospho)-2-C-methyl-D-erythritol + ADP + H+  (cytosol)
   MetaNetX MNXR1102

5. 2-C-methyl-D-erythritol 2,4-cyclodiphosphate synthase, EC 4.6.1.12
   2-phospho-4-(cytidine 5-diphospho)-2-C-methyl-D-erythritol -> 2-C-methyl-D-erythritol 2,4-cyclodiphosphate + CMP  (cytosol)
   MetaNetX MNXR3474

6. 2C-methyl-D-erythritol 2,4 cyclodiphosphate dehydratase, EC 1.17.7.1
   2-C-methyl-D-erythritol 2,4-cyclodiphosphate + NADH -> 1-hydroxy-2-methyl-2-(E)-butenyl 4-diphosphate + H2O + NAD+  (cytosol)
   MetaNetX MNXR55700

7. 1-hydroxy-2-methyl-2-(E)-butenyl 4-diphosphate reductase (dmpp), EC 1.17.1.2
   1-hydroxy-2-methyl-2-(E)-butenyl 4-diphosphate + H+ + NADH -> Dimethylallyl diphosphate + H2O + NAD+  (cytosol)
   MetaNetX MNXR68731

8. prenyl transferase, EC 2.5.1.30
   Farnesyl diphosphate + 4 Isopentenyl diphosphate -> all-trans-Heptaprenyl diphosphate + 4 Diphosphate  (cytosol)

9. all-trans-Heptaprenyltransferase, EC 2.5.1.90
   all-trans-Heptaprenyl diphosphate + Isopentenyl diphosphate -> all-trans-Octaprenyl diphosphate + Diphosphate  (cytosol)
   MetaNetX MNXR74518